SRR9219969.asm1 (Gibbons-Lab/2021_microbiome_course_data): Purine metabolism
Organism: an organism or community that the file does not name
11 reactions and 10 genes.
The model file names no subsystems; reactions are grouped by the subsystem or pathway that their identifiers have in BiGG, VMH, KEGG or MetaCyc, so a group may be only a fragment of its pathway.

1. DGTP:pyruvate 2-O-phosphotransferase, cytosol, EC 2.7.1.40
   DGDP + H+ + Phosphoenolpyruvate => DGTP + Pyruvate  (cytosol)
   Genes: k141_167_43 or k141_95_40
   Rhea 30791, 30792; KEGG R01858; MetaNetX MNXR95613

2. Allantoin transport in via proton symport
   Allantoin [extracellular space] + H+ [extracellular space] => Allantoin [cytosol] + H+ [cytosol]
   Genes: k141_146_14
   MetaNetX MNXR95770

3. ANTDR
   ATP + Reduced FMN => DATP + FMN C17H19N4O9P + H2O  (cytosol)
   Genes: k141_165_102

4. Deoxyguanosine kinase, EC 2.7.1.113, 2.7.1.145, 2.7.1.74
   ATP + Deoxyguanosine => ADP + DGMP + H+  (cytosol)
   Genes: k141_58_52
   Rhea 19201, 19202; KEGG R01967; MetaNetX MNXR97323

5. GDPDPKE
   ATP + GTP + 6 H+ => AMP + PppGpp  (cytosol)
   Genes: k141_58_54

6. GDTPR
   H2O + PppGpp => 8 H+ + Phosphate + Guanosine 3',5'-bis(diphosphate)  (cytosol)
   Genes: k141_106_221

7. PPGPPDPE
   H2O + PppGpp => GTP + 7 H+ + Diphosphate  (cytosol)
   Genes: k141_58_54

8. Ribosylpyrimidine nucleosidase, EC 3.2.2.1, 3.2.2.8
   Guanosine + H2O => Guanine + D-Ribose  (cytosol)
   Genes: k141_160_86 or k141_61_115
   Rhea 30771, 30772; KEGG R01677; MetaNetX MNXR100392

9. Nucleoside diphosphate kinase  ATPIDP, EC 2.7.4.6
   ATP + IDP <=> ADP + ITP  (cytosol)
   Genes: k141_106_241
   Rhea 30347, 30348; KEGG R00722; MetaNetX MNXR101941

10. RNTR2_2
   Reduced FMN + GTP => DGTP + FMN C17H19N4O9P + H2O  (cytosol)
   Genes: k141_165_102

11. DATP:pyruvate O2-phosphotransferase Purine metabolism EC:2.7.1.40
   DADP + H+ + Phosphoenolpyruvate => DATP + Pyruvate  (cytosol)
   Genes: k141_95_40
   Rhea 30727, 30728; KEGG R01138; MetaNetX MNXR97145